One subsystem of Lactobacillus rhamnosus strain 390_LRHA (Tjmoutinho/Lactobacillus), a genome-scale metabolic model of Lacticaseibacillus rhamnosus: 4 reactions and 2 genes.
The model file names no subsystems; reactions are grouped by the subsystem or pathway that their identifiers have in BiGG, VMH, KEGG or MetaCyc, so a group may be only a fragment of its pathway.

reaction | equation | compartment | EC | gene rule | PMID
L-Isoleucine:2-oxoglutarate aminotransferase | 2-Oxoglutarate + L-Isoleucine <=> L-Glutamate + 3MOP | cytosol | 2.6.1.42 | 47715__SBML_DOTjSBML_DOT__peg_._1376 | -
L-Valine:2-oxoglutarate aminotransferase | 2-Oxoglutarate + L-Valine <=> L-Glutamate + 3-Methyl-2-oxobutanoate | cytosol | 2.6.1.42, 2.6.1.6 | 47715__SBML_DOTjSBML_DOT__peg_._1376 | -
L-Leucine:2-oxoglutarate aminotransferase | 2-Oxoglutarate + L-Leucine <=> L-Glutamate + 4MOP | cytosol | 2.6.1.42, 2.6.1.6, 2.6.1.67 | 47715__SBML_DOTjSBML_DOT__peg_._1376 | -
acetyl-CoA:propanoyl-CoA 2-C-acetyltransferase | Acetyl-CoA + Propionyl-CoA <=> CoA + 2-Methylacetoacetyl-CoA | cytosol | 2.3.1.16, 2.3.1.9 | 47715__SBML_DOTjSBML_DOT__peg_._2134 | -

Subsystem: Valine, leucine and isoleucine degradation